De Novo Triacylglycerol Biosynthesis TG(18:2(9Z,12Z)/18:4(6Z,9Z,12Z,15Z)/20:2(11Z,14Z)) (SMP0066689, PW067699)

Organism: Mus musculus
Category: Metabolic

Description:
A triglyceride (TG, triacylglycerol, TAG, or triacylglyceride) is an ester derived from glycerol and three fatty acids. Triglycerides are the main constituents of body fat in humans and other animals, as well as vegetable fat. They are also present in the blood to enable the bidirectional transference of adipose fat and blood glucose from the liver, and are a major component of human skin oils (Wikipedia). De novo biosynthesis of triglycerides is also known as the phosphatidic acid pathway, and it is mainly associated with the liver and adipose tissue. All membrane-localized enzymes are coloured dark green in the image. First, dihydroxyacetone phosphate (or glycerone phosphate) from glycolysis is used by the cytosolic enzyme glycerol-3-phosphate dehydrogenase [NAD(+)] to synthesize sn-glycerol 3-phosphate. Second, the mitochondrial outer membrane enzyme glycerol-3-phosphate acyltransferase esterifies an acyl-group to the sn-1 position of sn-glycerol 3-phosphate to form 1-acyl-sn-glycerol 3-phosphate (lysophosphatidic acid or LPA). The next three steps are localized to the endoplasmic reticulum membrane. The enzyme 1-acyl-sn-glycerol-3-phosphate acyltransferase converts LPA into phosphatidic acid (1,2-diacyl-sn-glycerol 3-phosphate) by esterifying an acyl-group to the sn-2 position of the glycerol backbone. Next, magnesium-dependent phosphatidate phosphatase catalyzes the conversion of phosphatidic acid into diacylglycerol. Last, the enzyme diacylglycerol O-acyltransferase synthesizes triacylglycerol from diacylglycerol and a fatty acyl-CoA.

Proteins:
Diacylglycerol O-acyltransferase 1 (Dgat1, Q9Z2A7); Glycerol-3-phosphate acyltransferase 1, mitochondrial (Gpam, Q61586); Phosphatidate phosphatase LPIN1 (Lpin1, Q91ZP3); 1-acyl-sn-glycerol-3-phosphate acyltransferase beta (Agpat2, Q8K3K7); Glycerol-3-phosphate dehydrogenase [NAD(+)], cytoplasmic (Gpd1, P13707)

Metabolites:
Coenzyme A; DG(18:2(9Z,12Z)/18:4(6Z,9Z,12Z,15Z)/0:0); Dihydroxyacetone phosphate; Eicosadienoyl-CoA; Glycerol 3-phosphate; Hydrogen Ion; LPA(18:2(9Z,12Z)/0:0); Linoleoyl-CoA; NAD; NADH; PA(18:2(9Z,12Z)/18:4(6Z,9Z,12Z,15Z)); Phosphate; Stearidonoyl-CoA; TG(18:2(9Z,12Z)/18:4(6Z,9Z,12Z,15Z)/20:2(11Z,14Z)); Water

Steps:
1. NADH + Dihydroxyacetone phosphate + Hydrogen Ion => NAD + Glycerol 3-phosphate; catalyst: Glycerol-3-phosphate dehydrogenase [NAD(+)], cytoplasmic (Gpd1)
2. Linoleoyl-CoA + Glycerol 3-phosphate => Coenzyme A + LPA(18:2(9Z,12Z)/0:0); catalyst: Glycerol-3-phosphate acyltransferase 1, mitochondrial (Gpam)
3. Transport: LPA(18:2(9Z,12Z)/0:0) [Mitochondrial Outer Membrane] => LPA(18:2(9Z,12Z)/0:0) [Endoplasmic Reticulum Membrane]
4. LPA(18:2(9Z,12Z)/0:0) + Stearidonoyl-CoA => Coenzyme A + PA(18:2(9Z,12Z)/18:4(6Z,9Z,12Z,15Z)); catalyst: 1-acyl-sn-glycerol-3-phosphate acyltransferase beta (Agpat2)
5. Water + PA(18:2(9Z,12Z)/18:4(6Z,9Z,12Z,15Z)) => DG(18:2(9Z,12Z)/18:4(6Z,9Z,12Z,15Z)/0:0) + Phosphate; catalyst: Phosphatidate phosphatase LPIN1 (Lpin1)
6. DG(18:2(9Z,12Z)/18:4(6Z,9Z,12Z,15Z)/0:0) + Eicosadienoyl-CoA => Coenzyme A + TG(18:2(9Z,12Z)/18:4(6Z,9Z,12Z,15Z)/20:2(11Z,14Z)); catalyst: Diacylglycerol O-acyltransferase 1 (Dgat1)

Linked pathways:
Glycolysis via Dihydroxyacetone phosphate